VYCS01-draft (chinnyy/Gapseq_sponge_MAGs): C4 photosynthetic carbon assimilation cycle, PEPCK type
Organism: an organism or community that the file does not name
9 reactions and 4 genes.

reaction | equation | compartment | EC | gene rule | PMID
L-Alanine:2-oxoglutarate aminotransferase | 2-Oxoglutarate + L-Alanine <-> Pyruvate + L-Glutamate | cytosol | 2.6.1.2 | contig_1_304848_303691 | -
ATP:pyruvate,phosphate phosphotransferase | Pyruvate + ATP + Phosphate -> 2 H+ + AMP + PPi + Phosphoenolpyruvate | cytosol | 2.7.9.1 | contig_1_985771_988359 | -
L-Aspartate:2-oxoglutarate aminotransferase | 2-Oxoglutarate + L-Aspartate <-> L-Glutamate + Oxaloacetate | cytosol | 2.6.1.1 | contig_1_527768_526629 or contig_1_304857_303691 | -
L-Phenylalanine:2-oxoglutarate aminotransferase | 2-Oxoglutarate + L-Phenylalanine <-> L-Glutamate + Phenylpyruvate | cytosol | 2.6.1.1 | contig_1_527768_526629 or contig_1_304857_303691 | -
L-Tyrosine:2-oxoglutarate aminotransferase | 2-Oxoglutarate + L-Tyrosine <-> L-Glutamate + p-hydroxyphenylpyruvate | cytosol | 2.6.1.1 | contig_1_527768_526629 or contig_1_304857_303691 | -
L-Cysteine:2-oxoglutarate aminotransferase | 2-Oxoglutarate + L-Cysteine <-> L-Glutamate + Mercaptopyruvate | cytosol | 2.6.1.1 | contig_1_527768_526629 or contig_1_304857_303691 | -
L-Cysteate:2-oxoglutarate aminotransferase | 2-Oxoglutarate + L-Cysteate <-> L-Glutamate + 3-Sulfopyruvate | cytosol | 2.6.1.1 | contig_1_527768_526629 or contig_1_304857_303691 | -
3-Sulfino-L-alanine:2-oxoglutarate aminotransferase | 2-Oxoglutarate + 3-Sulfinoalanine <-> L-Glutamate + 3-Sulfinopyruvate | cytosol | 2.6.1.1 | contig_1_527768_526629 or contig_1_304857_303691 | -
L-erythro-4-Hydroxyglutamate:2-oxoglutarate aminotransferase | 2-Oxoglutarate + (2S,4R)-2-amino-4-hydroxypentanedioate <-> L-Glutamate + (2R)-2-hydroxy-4-oxopentanedioate | cytosol | 2.6.1.1 | contig_1_527768_526629 or contig_1_304857_303691 | -

Genes: contig_1_985771_988359, contig_1_304848_303691, contig_1_527768_526629, contig_1_304857_303691